NT5011 (franciscozorrilla/melanie_screen_GEMs): Butanoate metabolism
Organism: an organism or community that the file does not name
3 reactions and 1 gene.
The model file names no subsystems; reactions are grouped by the subsystem or pathway that their identifiers have in BiGG, VMH, KEGG or MetaCyc, so a group may be only a fragment of its pathway.

- ATP + Butyrate (n-C4:0) => ADP + Butanoyl phosphate in the cytosol. Butyrate kinase (EC 2.7.2.7), no gene assigned.
- Butanoyl-CoA + Phosphate <=> Coenzyme A + Butanoyl phosphate in the cytosol. Phosphate butyryltransferase (EC 2.3.1.19), encoded by NZ_LR027880_1_141.
- CO2 + H2O <=> H+ + Bicarbonate in the cytosol. HCO3 equilibration reaction (EC 4.2.1.1), spontaneous (no gene).